# Citrate cycle (TCA cycle) - Ochrobactrum sp. EEELCW01
KEGG pathway ocl00020
Organism: Ochrobactrum sp. EEELCW01 (Prokaryotes > Bacteria > Alphaproteobacteria > Ochrobactrum)
Derived from the reference map by orthology, which does not show that the pathway is active here.
Only part of this genome's gene assignments is listed here.
Class: Metabolism > Carbohydrate metabolism

[Citrate cycle, second carbon oxidation, 2-oxoglutarate => oxaloacetate (module M00011, complete in this genome)]
1) 2-Oxoglutarate + Enzyme N6-(lipoyl)lysine => [Dihydrolipoyllysine-residue succinyltransferase] S-succinyldihydrolipoyllysine. 2-Oxoglutarate + Thiamin diphosphate <=> 3-Carboxy-1-hydroxypropyl-ThPP + CO2 (R00621, EC 1.2.4.2). Catalysed by 2-oxoglutarate dehydrogenase E1 component: GTN27_11650. Then: 3-Carboxy-1-hydroxypropyl-ThPP + Enzyme N6-(lipoyl)lysine <=> [Dihydrolipoyllysine-residue succinyltransferase] S-succinyldihydrolipoyllysine + Thiamin diphosphate (R03316, EC 1.2.4.2). Catalysed by 2-oxoglutarate dehydrogenase E1 component: GTN27_11650. Alternatively: 2-Oxoglutarate + Enzyme N6-(lipoyl)lysine <=> [Dihydrolipoyllysine-residue succinyltransferase] S-succinyldihydrolipoyllysine + CO2 (R01700, EC 1.2.4.2). Catalysed by 2-oxoglutarate dehydrogenase E1 component: GTN27_11650.
2) [Dihydrolipoyllysine-residue succinyltransferase] S-succinyldihydrolipoyllysine <=> Succinyl-CoA + Enzyme N6-(dihydrolipoyl)lysine. Succinyl-CoA + Enzyme N6-(dihydrolipoyl)lysine <=> CoA + [Dihydrolipoyllysine-residue succinyltransferase] S-succinyldihydrolipoyllysine (R02570, EC 2.3.1.61). Catalysed by 2-oxoglutarate dehydrogenase E2 component (dihydrolipoamide succinyltransferase): odhB (GTN27_11645).
3) Enzyme N6-(dihydrolipoyl)lysine <=> Enzyme N6-(lipoyl)lysine. Enzyme N6-(dihydrolipoyl)lysine + NAD+ <=> Enzyme N6-(lipoyl)lysine + NADH + H+ (R07618, EC 1.8.1.4). Catalysed by dihydrolipoyl dehydrogenase: lpdA (GTN27_06455), GTN27_11625, lpdA (GTN27_17615).
4) Succinyl-CoA <=> Succinate. ATP + Succinate + CoA <=> ADP + Orthophosphate + Succinyl-CoA (R00405, EC 6.2.1.5). Catalysed by succinyl-CoA synthetase alpha subunit: sucD (GTN27_11655); succinyl-CoA synthetase beta subunit: sucC (GTN27_11660).
5) Succinate <=> Fumarate. Quinone + Succinate <=> Hydroquinone + Fumarate (R02164, EC 1.3.5.1). Catalysed by succinate dehydrogenase flavoprotein subunit: GTN27_11550; succinate dehydrogenase iron-sulfur subunit: sdhB (GTN27_11545); succinate dehydrogenase cytochrome b subunit: sdhC (GTN27_11560); succinate dehydrogenase membrane anchor subunit: GTN27_03800, sdhD (GTN27_11555).
6) Fumarate <=> (S)-Malate. (S)-Malate <=> Fumarate + H2O (R01082, EC 4.2.1.2). Catalysed by fumarate hydratase, class II: fumC (GTN27_19630).
7) (S)-Malate <=> Oxaloacetate. (S)-Malate + NAD+ <=> Oxaloacetate + NADH + H+ (R00342, EC 1.1.1.37). Catalysed by malate dehydrogenase: mdh (GTN27_11665).

[Citrate cycle, first carbon oxidation, oxaloacetate => 2-oxoglutarate (module M00010, complete in this genome)]
1) Oxaloacetate + Acetyl-CoA <=> Citrate. Reaction R00351.
2) Citrate <=> Isocitrate. Citrate <=> cis-Aconitate + H2O (R01325, EC 4.2.1.3). Catalysed by aconitate hydratase A / 2-methylisocitrate dehydratase: acnA (GTN27_00545). Then: Isocitrate <=> cis-Aconitate + H2O (R01900, EC 4.2.1.3). Catalysed by aconitate hydratase A / 2-methylisocitrate dehydratase: acnA. Alternatively: Citrate <=> Isocitrate (R01324, EC 4.2.1.3). Catalysed by aconitate hydratase A / 2-methylisocitrate dehydratase: acnA.
3) Isocitrate => 2-Oxoglutarate. Isocitrate + NADP+ <=> Oxalosuccinate + NADPH + H+ (R01899, EC 1.1.1.42). Catalysed by isocitrate dehydrogenase: GTN27_06800. Then: Oxalosuccinate <=> 2-Oxoglutarate + CO2 (R00268, EC 1.1.1.42). Catalysed by isocitrate dehydrogenase: GTN27_06800. Alternatively: Isocitrate + NADP+ <=> 2-Oxoglutarate + CO2 + NADPH + H+ (R00267, EC 1.1.1.42). Catalysed by isocitrate dehydrogenase: GTN27_06800.

[Further reactions]
- Pyruvate + Thiamin diphosphate => 2-(alpha-Hydroxyethyl)thiamine diphosphate. Pyruvate + Thiamin diphosphate <=> 2-(alpha-Hydroxyethyl)thiamine diphosphate + CO2 (R00014, EC 1.2.4.1). Catalysed by pyruvate dehydrogenase E1 component subunit alpha: pdhA (GTN27_06475).
- 2-(alpha-Hydroxyethyl)thiamine diphosphate + Enzyme N6-(lipoyl)lysine <=> [Dihydrolipoyllysine-residue acetyltransferase] S-acetyldihydrolipoyllysine + Thiamin diphosphate (R03270, EC 1.2.4.1). Catalysed by pyruvate dehydrogenase E1 component subunit alpha: pdhA.
- [Dihydrolipoyllysine-residue acetyltransferase] S-acetyldihydrolipoyllysine <=> Acetyl-CoA + Enzyme N6-(dihydrolipoyl)lysine. Acetyl-CoA + Enzyme N6-(dihydrolipoyl)lysine <=> CoA + [Dihydrolipoyllysine-residue acetyltransferase] S-acetyldihydrolipoyllysine (R02569, EC 2.3.1.12). Catalysed by pyruvate dehydrogenase E2 component (dihydrolipoyllysine-residue acetyltransferase): GTN27_06465.
- Oxaloacetate => Phosphoenolpyruvate. ATP + Oxaloacetate <=> ADP + Phosphoenolpyruvate + CO2 (R00341, EC 4.1.1.49). Catalysed by phosphoenolpyruvate carboxykinase (ATP): GTN27_12080.
- Pyruvate => Oxaloacetate. ATP + Pyruvate + HCO3- <=> ADP + Orthophosphate + Oxaloacetate (R00344, EC 6.4.1.1). Catalysed by pyruvate carboxylase: pyc (GTN27_10670).

[Modules complete in this genome]
- Citrate cycle, first carbon oxidation, oxaloacetate => 2-oxoglutarate (M00010)
- Citrate cycle, second carbon oxidation, 2-oxoglutarate => oxaloacetate (M00011)
- Gluconeogenesis, oxaloacetate => fructose-6P (M00003)
